A KEGG organism pathway
Organism: Burkholderia pseudomallei MSHR520 (Prokaryotes > Bacteria > Betaproteobacteria > Burkholderia)
Derived from the reference map by orthology, which does not show that the pathway is active here.

Reaction sequence 1:
1. L-Glutamate => gamma-L-Glutamyl-L-cysteine. ATP + L-Glutamate + L-Cysteine <=> ADP + Orthophosphate + gamma-L-Glutamyl-L-cysteine (R00894, EC 6.3.2.2). Catalysed by glutamate---cysteine ligase: gshA (BBX_235), gshA (BBX_3494); glutamate---cysteine ligase / carboxylate-amine ligase: ybdK (BBX_335).
2. gamma-L-Glutamyl-L-cysteine => Glutathione. ATP + gamma-L-Glutamyl-L-cysteine + Glycine <=> ADP + Orthophosphate + Glutathione (R00497, EC 6.3.2.3). Catalysed by glutathione synthase: gshB (BBX_3493).

Further reactions:
  5-Oxoproline => L-Glutamate. ATP + 5-Oxoproline + 2 H2O <=> ADP + Orthophosphate + L-Glutamate (R00251, EC 3.5.2.9). Catalysed by 5-oxoprolinase (ATP-hydrolysing) subunit A: BBX_120, BBX_5259; 5-oxoprolinase (ATP-hydrolysing) subunit B: BBX_118; 5-oxoprolinase (ATP-hydrolysing) subunit C: BBX_119.
  NADPH + Glutathione disulfide => NADP+ + Glutathione. 2 Glutathione + NADP+ <=> Glutathione disulfide + NADPH + H+ (R00115, EC 1.8.1.7). Catalysed by glutathione reductase (NADPH): gor (BBX_76).
  Glutathione => Glutathione disulfide. Hydrogen peroxide + 2 Glutathione <=> Glutathione disulfide + 2 H2O (R00274, EC 1.11.1.9). Catalysed by glutathione peroxidase: BBX_1774.
  Glutathione => Cys-Gly + L-Glutamate. Glutathione + H2O <=> Cys-Gly + L-Glutamate (R00494, EC 3.4.19.13). Catalysed by gamma-glutamyltranspeptidase / glutathione hydrolase: BBX_3259, ggt (BBX_3514), ggt (BBX_3747).
  Cys-Gly => Glycine + L-Cysteine. Cys-Gly + H2O <=> L-Cysteine + Glycine (R00899, EC 3.4.11.1, 3.4.11.2). Catalysed by leucyl aminopeptidase: BBX_3016; aminopeptidase N: pepN (BBX_1292), BBX_715.
  Glutathione + L-Amino acid => (5-L-Glutamyl)-L-amino acid + Cys-Gly. Glutathione + L-Amino acid <=> Cys-Gly + (5-L-Glutamyl)-L-amino acid (R01262, EC 2.3.2.2). Catalysed by gamma-glutamyltranspeptidase / glutathione hydrolase: BBX_3259, ggt.
  RX + Glutathione => R-S-Glutathione. RX + Glutathione <=> Halide + R-S-Glutathione (R03522, EC 2.5.1.18). Catalysed by glutathione S-transferase: BBX_113, BBX_1507, BBX_2730, BBX_3844, BBX_4540, BBX_5014, BBX_5707.
  R-S-Glutathione => R-S-Cysteinylglycine + L-Glutamate. R-S-Glutathione + H2O <=> R-S-Cysteinylglycine + L-Glutamate (R03916, EC 2.3.2.2). Catalysed by gamma-glutamyltranspeptidase / glutathione hydrolase: BBX_3259, ggt.
  R-S-Cysteinylglycine => S-Substituted L-cysteine + Glycine. R-S-Cysteinylglycine + H2O <=> S-Substituted L-cysteine + Glycine (R04951, EC 3.4.11.1, 3.4.11.2). Catalysed by leucyl aminopeptidase: BBX_3016; aminopeptidase N: pepN, BBX_715.
  Glutathione <=> Cys-Gly + 5-Oxoproline (R11861, EC 4.3.2.7). Catalysed by glutathione-specific gamma-glutamylcyclotransferase: BBX_3280.
  Glutathione => Glutathione disulfide. 2 Glutathione + ROOH <=> Glutathione disulfide + H2O + ROH (R12578, EC 1.11.1.27). Catalysed by glutaredoxin/glutathione-dependent peroxiredoxin: BBX_799.
  NADP+ => NADPH. Isocitrate + NADP+ <=> 2-Oxoglutarate + CO2 + NADPH + H+ (R00267, EC 1.1.1.42). Catalysed by isocitrate dehydrogenase: icd (BBX_3075).
  NADP+ => NADPH. 6-Phospho-D-gluconate + NADP+ <=> D-Ribulose 5-phosphate + CO2 + NADPH + H+ (R01528, EC 1.1.1.44). Catalysed by 6-phosphogluconate dehydrogenase: gnd (BBX_4273).
  NADP+ => NADPH. beta-D-Glucose 6-phosphate + NADP+ <=> D-Glucono-1,5-lactone 6-phosphate + NADPH + H+ (R02736, EC 1.1.1.363, 1.1.1.49). Catalysed by glucose-6-phosphate 1-dehydrogenase: zwf (BBX_1235).
  Putrescine => Spermidine. S-Adenosylmethioninamine + Putrescine <=> 5'-Methylthioadenosine + Spermidine (R01920, EC 2.5.1.16). Catalysed by spermidine synthase: BBX_3603, BBX_883.
  Cadaverine => Aminopropylcadaverine. S-Adenosylmethioninamine + Cadaverine <=> 5'-Methylthioadenosine + Aminopropylcadaverine (R08359, EC 2.5.1.16). Catalysed by spermidine synthase: BBX_3603, BBX_883.

Compounds on the reference map, across all species:
NADPH; NADP+; Acetyl-CoA; L-Glutamate; Glycine; Glutathione; Ascorbate; L-Ornithine; L-Cysteine; Glutathione disulfide; Putrescine; L-Amino acid; Spermidine; gamma-L-Glutamyl-L-cysteine; Spermine; RX; Cys-Gly; Cadaverine; 5-Oxoproline; Trypanothione; R-S-Glutathione; Trypanothione disulfide; Bis-gamma-glutamylcystine; (5-L-Glutamyl)-L-amino acid; Dehydroascorbate; S-Substituted L-cysteine; S-Substituted N-acetyl-L-cysteine; R-S-Cysteinylglycine; Glutathionylspermidine; Glutathionylspermine; Bis(glutathionyl)spermine; Bis(glutathionyl)spermine disulfide; Aminopropylcadaverine; Glutathionylaminopropylcadaverine; Homotrypanothione; Homotrypanothione disulfide; Tryparedoxin; Tryparedoxin disulfide

The pathway described above: Glutathione metabolism - Burkholderia pseudomallei MSHR520
KEGG pathway bpsd00480
Class: Metabolism > Metabolism of other amino acids

Modules complete in this genome:
  Glutathione biosynthesis, glutamate => glutathione (M00118)

Related pathways:
  Arginine biosynthesis; Alanine, aspartate and glutamate metabolism; Cysteine and methionine metabolism; Taurine and hypotaurine metabolism; Cyanoamino acid metabolism
